1403335.5 (emmamglass/Bacterial_Pathogens_GENRE_Database): Butanoate metabolism
Organism: Porphyromonas gingivalis 381
6 reactions and 10 genes.
The model file names no subsystems; reactions are grouped by the subsystem or pathway that their identifiers have in BiGG, VMH, KEGG or MetaCyc, so a group may be only a fragment of its pathway.
Gene identifiers with a prefix, such as pgn:PGN_0727, appear to be sequence matches in KEGG and can belong to other species.

1. Vinylacetyl-CoA delta3-delta2-isomerase (rxn02171_c), EC 5.3.3.3
   3-Butenoyl-CoA <=> Crotonyl-CoA  (cytosol)
   Genes: pgn:PGN_0727

2. Succinate-Semialdehyde:Nadp+ Oxidoreductase (Coa-Acylating) (rxn16140_c), EC 1.2.1.76
   NADPH + H+ + Succinyl-CoA <=> NADP + CoA + 4-Oxobutanoate  (cytosol)
   Genes: pgn:PGN_0723

3. 4-Hydroxybutanoate:NAD+ oxidoreductase (rxn38972_c), EC 1.1.1.61, 1.2.1.16
   4-Oxobutanoate + NADH + H+ <=> 4-Hydroxybutanoate + NAD  (cytosol)
   Genes: pgi:PG_0689

4. RXN-8889 (rxn25216_c), EC 2.8.3.-
   Acetyl-CoA + 4-Hydroxybutanoate <=> 4-Hydroxybutyryl-CoA + Acetate  (cytosol)
   Genes: pgn:PGN_0725 or pgn:PGN_1888 or pcag:NCTC12856_01248 or med:MELS_0437

5. Butanoyl-CoA:acetate CoA-transferase (rxn00875_c), EC 2.8.3.8
   Acetate + Butyryl-CoA <=> Butyrate + Acetyl-CoA  (cytosol)
   Genes: pgi:PG_1066 or pgn:PGN_1171

6. rxn06858 (rxn06858_c), EC 3.1.1.75
   Poly-beta-hydroxybutyrate + H2O <=> ((R)-3-Hydroxybutanoyl)(n-2) + (R)-3-((R)-3-Hydroxybutanoyloxy)butanoate + H+  (cytosol)
   Genes: pgt:PGTDC60_2226

Genes: pgi:PG_0689, pgn:PGN_0725, pgn:PGN_1888, pcag:NCTC12856_01248, med:MELS_0437, pgn:PGN_0727, pgi:PG_1066, pgn:PGN_1171, pgn:PGN_0723, pgt:PGTDC60_2226